One subsystem of Path2Models BMID000000141672, a genome-scale metabolic model of Buchnera aphidicola subsp. Acyrthosiphon pisum (strain APS): 9 reactions and 4 genes.
The model assigns no subsystems; reactions are grouped by the KEGG pathway of their KEGG reaction, so a group may be only a fragment of its pathway. Arrows are two-way because the pipeline did not curate directions.

reaction | equation | compartment | EC | gene rule | PMID
dihydrofolate:NAD+ oxidoreductase | H(+) + NADH(2-) + folate <-> dihydrofolate(2-) + NAD(+) | intracellular | 1.5.1.3 | BU143 | -
5,6,7,8-tetrahydrofolate:NAD+ oxidoreductase | H(+) + NADH(2-) + dihydrofolate(2-) <-> (6S)-5,6,7,8-tetrahydrofolate + NAD(+) | intracellular | 1.5.1.3 | BU143 | -
5,6,7,8-tetrahydrofolate:NAD+ oxidoreductase | 2 H(+) + 2 NADH(2-) + folate <-> (6S)-5,6,7,8-tetrahydrofolate + 2 NAD(+) | intracellular | 1.5.1.3 | BU143 | -
5,6,7,8-tetrahydrofolate:NADP+ oxidoreductase | H(+) + dihydrofolate(2-) + NADPH <-> NADP(+) + (6S)-5,6,7,8-tetrahydrofolate | intracellular | 1.5.1.3 | BU143 or MetaCyc_BU143_MONOMER | -
dihydrofolate:NADP+ oxidoreductase | H(+) + NADPH + folate <-> dihydrofolate(2-) + NADP(+) | intracellular | 1.5.1.3 | BU143 | -
7,8-dihydropteroate:L-glutamate ligase (ADP-forming) | H(+) + dihydrofolate(2-) + ADP + phosphate <-> ATP + L-glutamate + 7,8-dihydropteroate | intracellular | 6.3.2.12, 6.3.2.17 | BU167 or MetaCyc_BU167_MONOMER | -
Tetrahydrofolyl-[Glu](n):L-glutamate gamma-ligase (ADP-forming) | Tetrahydrofolyl-[Glu](n) + ATP + L-glutamate <-> Tetrahydrofolyl-[Glu](n) + ADP + phosphate | intracellular | 6.3.2.17 | BU167 | -
Tetrahydrofolate:L-glutamate gamma-ligase (ADP-forming) | ATP + (6S)-5,6,7,8-tetrahydrofolate + L-glutamate <-> a tetrahydrofolate-glutamate + ADP + phosphate | intracellular | 6.3.2.17 | BU167 | -
5,6,7,8-tetrahydrofolate:NADP+ oxidoreductase | 2 H(+) + 2 NADPH + folate <-> 2 NADP(+) + (6S)-5,6,7,8-tetrahydrofolate | intracellular | 1.5.1.3 | BU143 | -

Genes: BU143, MetaCyc_BU143_MONOMER, BU167, MetaCyc_BU167_MONOMER

Subsystem: Folate biosynthesis